allantoin degradation to ureidoglycolate I (urea producing) in Roseicyclus elongatus
Subsystem of Roseibacterium-elongatum (paromita98/RECONSTRUCTION-OF-GENOME-SCALE-METABOLIC-MODEL), a genome-scale metabolic model of Roseicyclus elongatus. It holds 4 reactions and 1 gene.

- H2O + Allantoin -> Allantoate in the cytosol. Allantoin amidohydrolase (EC 3.5.2.5), no gene assigned.
- H2O + Allantoate <-> Urea + Ureidoglycolate in the cytosol. Allantoate amidinohydrolase (EC 3.5.3.4), encoded by NZ_CP004372_1_2846691_2847677.
- H2O + (R)-Allantoin -> Allantoate in the cytosol. Allantoin amidohydrolase (EC 3.5.2.5), no gene assigned.
- H2O + (S)-(+)-allantoin -> Allantoate in the cytosol. (S)(+)-Allantoin amidohydrolase (EC 3.5.2.5), no gene assigned.